Cholesterol metabolism in Blautia nov ERR1203955
Subsystem of AGORA2 Blautia nov ERR1203955, a genome-scale metabolic model of Blautia nov ERR1203955, version 2.01. It holds 4 reactions and 3 genes.

reaction | equation | compartment | EC | gene rule | PMID
Dimethylallyltranstransferase | Dimethylallyl diphosphate + Isopentenyl diphosphate → Geranyl diphosphate + Diphosphate | cytosol | 2.5.1.1 | ERR1203955.contigs.RAST.CDS.1206 and ERR1203955.contigs.RAST.CDS.1206 and ERR1203955.contigs.RAST.CDS.1206 and ERR1203955.contigs.RAST.CDS.1206 | -
Geranyltranstransferase | Geranyl diphosphate + Isopentenyl diphosphate → Farnesyl diphosphate + Diphosphate | cytosol | 2.5.1.10 | ERR1203955.contigs.RAST.CDS.1206 and ERR1203955.contigs.RAST.CDS.1206 and ERR1203955.contigs.RAST.CDS.1206 and ERR1203955.contigs.RAST.CDS.1206 | -
Farnesyltranstransferase | Farnesyl diphosphate + Isopentenyl diphosphate → 2-trans,6-trans,10-trans-geranylgeranyl diphosphate(3-) + Diphosphate | cytosol | 2.5.1.29 | ERR1203955.contigs.RAST.CDS.1206 or ERR1203955.contigs.RAST.CDS.1206 or ERR1203955.contigs.RAST.CDS.2140 | -
Farnesyltranstransferase (Trans, Trans, Cis-Geranylgeranyl Diphosphate-Generating) | Farnesyl diphosphate + Isopentenyl diphosphate → Diphosphate + trans,trans,cis-Geranylgeranyl diphosphate | cytosol | 2.5.1.- | ERR1203955.contigs.RAST.CDS.3167 | -

Genes: ERR1203955.contigs.RAST.CDS.1206, ERR1203955.contigs.RAST.CDS.2140, ERR1203955.contigs.RAST.CDS.3167